Cardiolipin Biosynthesis CL(i-15:0/i-17:0/i-17:0/i-24:0) (PW550150)

Organism: Mus musculus
Category: Metabolic
Propagated by homology from PW478098

Reactions among these elements
1. Dihydroxyacetone phosphate + NADH => Glycerol 3-phosphate + NAD; catalyst: Glycerol-3-phosphate dehydrogenase [NAD(+)], cytoplasmic (Gpd1)
2. Isopentadecanoyl-CoA + Glycerol 3-phosphate => Coenzyme A + LysoPA(i-15:0/0:0); catalyst: Glycerol-3-phosphate acyltransferase

Proteins
Glycerol-3-phosphate dehydrogenase [NAD(+)], cytoplasmic (Gpd1, P13707); Glycerol-3-phosphate dehydrogenase [NAD(+)], cytoplasmic (Gpd1, Q5DTS5); 1-Acyl-sn-glycerol-3-phosphate acyltransferase epsilon (Agpat5, Q9D1E8); 1-acyl-sn-glycerol-3-phosphate acyltransferase epsilon (Agpat5, Q8CGN6); Phosphatidate cytidylyltransferase 2 (Cds2, Q99L43); Phosphatidate cytidylyltransferase 2 (Cds2, Q6NSU1); CDP-diacylglycerol--glycerol-3-phosphate 3-phosphatidyltransferase, mitochondrial (Pgs1, Q8BHF7); CDP-diacylglycerol--glycerol-3-phosphate 3-phosphatidyltransferase, mitochondrial (Pgs1, Q8R4R7); Phosphatidylglycerophosphatase and protein-tyrosine phosphatase 1 (Ptpmt1, Q66GT5); Phosphatidylglycerophosphatase and protein-tyrosine phosphatase 1 (Ptpmt1, Q9D622); Glycerol-3-phosphate acyltransferase; Cardiolipin synthase

Genes in the diagram
Gpam, Crls1

Metabolites
CDP-DG(i-15:0/i-17:0); CDP-DG(i-17:0/i-24:0); Coenzyme A; Cytidine monophosphate; Cytidine triphosphate; Dihydroxyacetone phosphate; Glycerol 3-phosphate; Hydrogen Ion; Isoheptadecanoyl-CoA; Isopentadecanoyl-CoA; LysoPA(i-15:0/0:0); NAD; NADH; PA(i-15:0/i-17:0); PG(16:0/16:0); Phosphate; Pyrophosphate; Water

Description
Cardiolipin (CL) is an important component of the inner mitochondrial membrane where it constitutes about 20% of the total lipid composition. It is essential for the optimal function of numerous enzymes that are involved in mitochondrial energy metabolism (Wikipedia). Cardiolipin biosynthesis occurs mainly in the mitochondria, but there also exists an alternative synthesis route for CDP-diacylglycerol that takes place in the endoplasmic reticulum. This second route may supplement this pathway. All membrane-localized enzymes are coloured dark green in the image. First, dihydroxyacetone phosphate (or glycerone phosphate) from glycolysis is used by the cytosolic enzyme glycerol-3-phosphate dehydrogenase [NAD(+)] to synthesize sn-glycerol 3-phosphate. Second, the mitochondrial outer membrane enzyme glycerol-3-phosphate acyltransferase esterifies an acyl-group to the sn-1 position of sn-glycerol 3-phosphate to form 1-acyl-sn-glycerol 3-phosphate (lysophosphatidic acid or LPA). Third, the enzyme 1-acyl-sn-glycerol-3-phosphate acyltransferase converts LPA into phosphatidic acid (PA or 1,2-diacyl-sn-glycerol 3-phosphate) by esterifying an acyl-group to the sn-2 position of the glycerol backbone. PA is then transferred to the inner mitochondrial membrane to continue cardiolipin synthesis. Fourth, magnesium-dependent phosphatidate cytidylyltransferase catalyzes the conversion of PA into CDP-diacylglycerol. Fifth, CDP-diacylglycerol--glycerol-3-phosphate 3-phosphatidyltransferase synthesizes phosphatidylglycerophosphate (PGP). Sixth, phosphatidylglycerophosphatase and protein-tyrosine phosphatase dephosphorylates PGP to form phosphatidylglycerol (PG). Last, cardiolipin synthase catalyzes the synthesis of cardiolipin by transferring a phosphatidyl group from a second CDP-diacylglycerol to PG. It requires a divalent metal cation cofactor.